One subsystem of 1108812.3 (emmamglass/ProbioticsAndWomensHealth), a genome-scale metabolic model of Mycobacterium longobardum: 8 reactions and 43 genes.
The model file names no subsystems; reactions are grouped by the subsystem or pathway that their identifiers have in BiGG, VMH, KEGG or MetaCyc, so a group may be only a fragment of its pathway.
Gene identifiers with a prefix, such as mjd:JDM601_1016, appear to be sequence matches in KEGG and can belong to other species.

1. 3-hydroxy-5-methylhex-4-enoyl-CoA hydro-lyase, EC 4.2.1.-, 4.2.1.17
   (2E)-5-Methylhexa-2,4-dienoyl-CoA + H2O ⇌ 3-Hydroxy-5-methylhex-4-enoyl-CoA  (cytosol)
   Genes: mjd:JDM601_1016 or mjd:JDM601_0721 or mhib:MHIB_01990 or mter:4434518_00895 or mmin:MMIN_24370 or mhib:MHIB_08750 or mter:4434518_00713 or mhas:MHAS_00736 or mter:4434518_02337 or mhib:MHIB_20030 or mhib:MHIB_02690 or mhib:MHIB_01970 or mter:4434518_02165 or mjd:JDM601_3619 or mcht:MCHIJ_42380 or mter:4434518_03383 or mmin:MMIN_24750 or mhib:MHIB_05780 or amyb:BKN51_03570 or mjd:JDM601_0709 or mjd:JDM601_3704 or nca:Noca_0802 or mmin:MMIN_04740 or mhib:MHIB_06530 or mter:4434518_03490 or mjd:JDM601_4056 or sdf:ACG33_12435 or sthr:BXT84_12400 or mjd:JDM601_3394 or nno:NONO_c52150 or mmae:MMARE11_45860 or mhib:MHIB_30470

2. 3-hydroxy-5-methylhex-4-enoyl-CoA:NAD+ oxidoreductase, EC 1.1.1.35
   NAD + 3-Hydroxy-5-methylhex-4-enoyl-CoA ⇌ 5-Methyl-3-oxo-4-hexenoyl-CoA + NADH + H+  (cytosol)
   Genes: mhib:MHIB_02690

3. 3-methylcrotonyl-CoA:acetyl-CoA C-acyltransferase, EC 2.3.1.-, 2.3.1.16
   5-Methyl-3-oxo-4-hexenoyl-CoA + CoA ⇌ Acetyl-CoA + Dimethylacryloyl-CoA  (cytosol)
   Genes: smaz:LH19_26995 or mjd:JDM601_2546 or noz:DMB37_24360 or mter:4434518_01076 or mter:4434518_00720 or mhib:MHIB_28120

4. 7-methyl-3-oxo-6-octenoyl-CoA:acetyl-CoA C-acyltransferase, EC 2.3.1.-, 2.3.1.16
   7-Methyl-3-oxo-6-octenoyl-CoA + CoA ⇌ 5-Methylhex-4-enoyl-CoA + Acetyl-CoA  (cytosol)
   Genes: smaz:LH19_26995 or mjd:JDM601_2546 or noz:DMB37_24360 or mter:4434518_01076 or mter:4434518_00720 or mhib:MHIB_28120

5. rxn07876, EC 1.2.1.-
   (R)-(+)-Citronellal + H2O + NAD ⇌ Citronellate + NADH + 2 H+  (cytosol)
   Genes: mjd:JDM601_2949 or mter:4434518_02000

6. citronellyl-CoA ligase, EC 6.2.1.-
   Citronellate + ATP + CoA → Citronellyl-CoA + PPi + AMP + H+  (cytosol)
   Genes: ahl:AHTJS_14420 or saln:SALB1_1781

7. rxn07885, EC 1.2.1.-
   (S)-(-)-Citronellal + H2O + NAD ⇌ NADH + 2 H+ + Citronellate  (cytosol)
   Genes: mjd:JDM601_2949 or mter:4434518_02000

8. 3-Hydroxy-3-(4-Methylpent-3-En-1-Yl)Glutaryl-Coa Acetate-Lyase (7-Methyl-3-Oxooct-6-Enoyl-Coa-Forming), EC 4.1.3.26, 4.1.3.4
   3-Hydroxy-3-(4-methylpent-3-en-1-yl)glutaryl-CoA ⇌ 7-Methyl-3-oxo-6-octenoyl-CoA + Acetate  (cytosol)
   Genes: mhib:MHIB_22700

Subsystem: Geraniol degradation